seed:Purine conversions/dADP to dAMP in Pseudomonas putida KT2440
Subsystem of Pseudomonas putida KT2440 (brsynth/rptools), a genome-scale metabolic model of Pseudomonas putida KT2440. It holds 30 reactions and 14 genes.

1. R28766662, EC 2.7.4.3
   AMP + ATP <-> 2 ADP  (cytoplasm)
   Genes: KAD_PSEPK

2. R40B289AD, EC 3.1.3.5
   H2O + XMP -> xanthosine + phosphate  (periplasmic space)
   Genes: Q88N04_PSEPK

3. R432859D4, EC 3.1.3.5
   GMP + H2O -> guanosine + phosphate  (periplasmic space)
   Genes: Q88N04_PSEPK

4. R4F682028, EC 3.1.3.5, 3.1.3.99
   IMP + H2O -> inosine + phosphate  (periplasmic space)
   Genes: Q88N04_PSEPK

5. R7E2E7140, EC 3.1.3.5
   AMP + H2O -> adenosine + phosphate  (periplasmic space)
   Genes: Q88N04_PSEPK

6. R815BFA1D, EC 2.7.4.12, 2.7.4.13, 2.7.4.8
   ATP + dGMP <-> dGDP + ADP  (cytoplasm)
   Genes: KGUA_PSEPK

7. R85F605B7, EC 3.1.3.5, 3.1.3.89
   H2O + dAMP -> 2'-deoxyadenosine + phosphate  (periplasmic space)
   Genes: Q88N04_PSEPK

8. R896353BD, EC 4.3.2.2
   AMP + fumarate <-> N(6)-(1,2-dicarboxylatoethyl)-AMP(4-)  (cytoplasm)
   Genes: Q88FR7_PSEPK

9. R96A43781, EC 3.1.3.5, 3.1.3.89
   H2O + dGMP -> 2'-deoxyguanosine + phosphate  (cytoplasm)
   Genes: SURE_PSEPK

10. RC16F2CB0, EC 3.1.3.5
   AMP + H2O -> adenosine + phosphate  (cytoplasm)
   Genes: SURE_PSEPK

11. R973F82C0, EC 3.5.4.4
   H(+) + H2O + adenosine -> NH4(+) + inosine  (cytoplasm)
   Genes: ADE_PSEPK

12. RF9CBCBAA, EC 3.2.2.1, 3.2.2.2, 3.2.2.8
   H2O + inosine -> hypoxanthine + D-ribose  (cytoplasm)
   Genes: Q88K32_PSEPK

13. R5714A26, EC 2.4.2.8
   hypoxanthine + 5-phospho-alpha-D-ribose 1-diphosphate -> diphosphate + IMP  (cytoplasm)
   Genes: Q88PV1_PSEPK

14. R66288949, EC 1.1.1.205
   IMP + H2O + NAD(+) -> H(+) + NADH + XMP  (cytoplasm)
   Genes: Q88P22_PSEPK

15. RE1876561, EC 6.3.5.2
   H2O + XMP + ATP + L-glutamine -> 2 H(+) + diphosphate + GMP + AMP + L-glutamate  (cytoplasm)
   Genes: GUAA_PSEPK

16. R455A49C3, EC 2.7.4.8
   GMP + ATP <-> GDP + ADP  (cytoplasm)
   Genes: KGUA_PSEPK

17. RA22B3905, EC 3.1.3.5
   GMP + H2O -> guanosine + phosphate  (cytoplasm)
   Genes: SURE_PSEPK

18. R8927361F, EC 3.2.2.1, 3.2.2.8
   H2O + guanosine -> D-ribose + guanine  (cytoplasm)
   Genes: Q88K32_PSEPK

19. R36C11FB5, EC 2.4.2.22, 2.4.2.7, 2.4.2.8
   guanine + 5-phospho-alpha-D-ribose 1-diphosphate -> diphosphate + GMP  (cytoplasm)
   Genes: Q88PV1_PSEPK

20. R77447400, EC 3.5.4.3
   H(+) + H2O + guanine -> NH4(+) + xanthine  (cytoplasm)
   Genes: Q88F18_PSEPK

21. RE502D1FD, EC 3.1.3.5
   H2O + XMP -> xanthosine + phosphate  (cytoplasm)
   Genes: SURE_PSEPK

22. R86A29F14, EC 3.2.2.1
   H2O + xanthosine -> xanthine + D-ribose  (cytoplasm)
   Genes: Q88K32_PSEPK

23. R75E08CB8, EC 6.3.4.4
   IMP + L-aspartate + GTP -> 2 H(+) + GDP + N(6)-(1,2-dicarboxylatoethyl)-AMP(4-) + phosphate  (cytoplasm)
   Genes: PURA_PSEPK

24. R8796A875, EC 3.1.3.5, 3.1.3.99
   IMP + H2O -> inosine + phosphate  (cytoplasm)
   Genes: SURE_PSEPK

25. RC2D8CC50, EC 2.7.4.6
   ATP + GDP <-> GTP + ADP  (cytoplasm)
   Genes: NDK_PSEPK

26. RCB51EE07, EC 2.4.2.7, 2.4.2.8
   adenine + 5-phospho-alpha-D-ribose 1-diphosphate -> diphosphate + AMP  (cytoplasm)
   Genes: APT_PSEPK

27. RD1F58F26, EC 2.7.4.11, 2.7.4.13, 2.7.4.3
   dADP + ADP <-> ATP + dAMP  (cytoplasm)
   Genes: KAD_PSEPK

28. R797FEAF7, EC 3.1.3.5, 3.1.3.89
   H2O + dAMP -> 2'-deoxyadenosine + phosphate  (cytoplasm)
   Genes: SURE_PSEPK

29. R4BA51054, EC 3.5.4.4
   H(+) + H2O + 2'-deoxyadenosine -> NH4(+) + 2'-deoxyinosine  (cytoplasm)
   Genes: ADE_PSEPK

30. RF6B64CF0, EC 3.1.3.5, 3.1.3.89
   H2O + dGMP -> 2'-deoxyguanosine + phosphate  (periplasmic space)
   Genes: Q88N04_PSEPK

Genes: KAD_PSEPK, Q88PV1_PSEPK, Q88N04_PSEPK, KGUA_PSEPK, ADE_PSEPK, Q88P22_PSEPK, PURA_PSEPK, Q88F18_PSEPK, SURE_PSEPK, Q88K32_PSEPK, Q88FR7_PSEPK, NDK_PSEPK, APT_PSEPK, GUAA_PSEPK